Model Exported from COBRA Toolbox (emilpaulitz/PCM): Valine, leucine and isoleucine biosynthesis
Organism: an organism or community that the file does not name
22 reactions and 24 genes.

1. L-threonine ammonia-lyase (2-oxobutanoate-forming), EC 4.3.1.19
   L-Threonine → Ammonia + 2-Oxobutanoate  (chloroplast)
   Genes: EPI10_008237 or EPI10_018239 or lcl_SMMG02000008.1_prot_KAA3463925.1_791

2. pyruvate:2-oxobutanoate acetaldehydetransferase (decarboxylating), EC 2.2.1.6
   Pyruvate + 2 H+, proton + 2-Oxobutanoate → CO2, carbon dioxide + (S)-2-Aceto-2-hydroxybutanoate  (chloroplast)
   Genes: lcl_SMMG02000002.1_prot_KAA3485578.1_3554

3. (S)-2-Aceto-2-hydroxybutanoate:NADP+ oxidoreductase (isomerizing), EC 1.1.1.86
   (S)-2-Aceto-2-hydroxybutanoate ⇌ (R)-3-Hydroxy-3-methyl-2-oxopentanoate  (chloroplast)
   Genes: EPI10_011881 or EPI10_019258 or lcl_SMMG02000003.1_prot_KAA3478660.1_4 or lcl_SMMG02000004.1_prot_KAA3478042.1_577

4. (R)-2,3-Dihydroxy-3-methylpentanoate:NADP+ oxidoreductase (isomerizing), EC 1.1.1.86
   NADP+ + (R)-2,3-Dihydroxy-3-methylpentanoate ⇌ NADPH + H+, proton + (R)-3-Hydroxy-3-methyl-2-oxopentanoate  (chloroplast)
   Genes: EPI10_011881 or EPI10_019258 or lcl_SMMG02000003.1_prot_KAA3478660.1_4 or lcl_SMMG02000004.1_prot_KAA3478042.1_577

5. pyruvate:pyruvate acetaldehydetransferase (decarboxylating);, EC 2.2.1.6
   2 Pyruvate + H+, proton → CO2, carbon dioxide + 2-Acetolactate  (chloroplast)
   Genes: lcl_SMMG02000002.1_prot_KAA3485578.1_3554

6. (S)-2-Acetolactate pyruvate-lyase (carboxylating), EC 2.2.1.6
   ThPP, Thiamine pyrophosphate + 2-Acetolactate ⇌ Pyruvate + 2-(alpha-Hydroxyethyl)thiamine diphosphate  (chloroplast)
   Genes: lcl_SMMG02000002.1_prot_KAA3485578.1_3554

7. AL synthase, EC 2.2.1.6, 1.2.4.1
   Pyruvate + ThPP, Thiamine pyrophosphate + H+, proton → CO2, carbon dioxide + 2-(alpha-Hydroxyethyl)thiamine diphosphate  (chloroplast)
   Genes: EPI10_005120 or EPI10_011936 or EPI10_012283 or EPI10_025392 or EPI10_027218 or lcl_SMMG02000002.1_prot_KAA3485578.1_3554
   KEGG R00014

8. (2R,3S)-3-methylmalate:NAD+ oxidoreductase, EC 1.1.1.85
   NADH + CO2, carbon dioxide + 2 H+, proton + 2-Oxobutanoate ⇌ NAD+ + D-erythro-3-Methylmalate  (chloroplast)
   Genes: lcl_SMMG02000003.1_prot_KAA3479451.1_833

9. rxn05109, EC 2.3.3.21
   H2O, water + Pyruvate + [FA0705] CoA 2:0 [Acetyl coenzyme A] + H+, proton → CoA + (R)-2-Methylmalate  (chloroplast)
   Genes: unknown gene
   Note: Evidence and GPR from Uniprot or BRENDA

10. (R)-2-methylmalate hydro-lyase (2-methylmaleate-forming), EC 4.2.1.35
   (R)-2-Methylmalate → H2O, water + 2-Methylmaleate  (chloroplast)
   Genes: lcl_SMMG02000012.1_prot_KAA3454507.1_200 or lcl_SMMG02000012.1_prot_KAA3454508.1_201 or lcl_SMMG02000012.1_prot_KAA3455686.1_1504 or lcl_SMMG02000012.1_prot_KAA3455687.1_1503
   Note: Evidence and GPR from Uniprot or BRENDA

11. acetyl-CoA:3-methyl-2-oxobutanoate C-acetyltransferase (thioester-hydrolysing, carboxymethyl-forming);, EC 2.3.3.13
   H2O, water + [FA0705] CoA 2:0 [Acetyl coenzyme A] + 3-Methyl-2-oxobutanoate → CoA + H+, proton + alpha-Isopropylmalate  (chloroplast)
   Genes: EPI10_006193 or lcl_SMMG02000002.1_prot_KAA3484085.1_1995

12. L-Isoleucine:2-oxoglutarate aminotransferase, EC 2.6.1.42
   alpha-Ketoglutarate, 2-Oxoglutarate + H+, proton + L-Isoleucine ⇌ Glutamate + (S)-3-Methyl-2-oxopentanoic acid  (chloroplast)
   Genes: lcl_SMMG02000005.1_prot_KAA3474079.1_2128

13. L-Leucine:2-oxoglutarate aminotransferase, EC 2.6.1.42
   alpha-Ketoglutarate, 2-Oxoglutarate + L-Leucine ⇌ Glutamate + 4-Methyl-2-oxopentanoate  (chloroplast)
   Genes: lcl_SMMG02000005.1_prot_KAA3474079.1_2128

14. L-Valine:2-oxoglutarate aminotransferase, EC 2.6.1.42
   alpha-Ketoglutarate, 2-Oxoglutarate + L-Valine ⇌ Glutamate + 3-Methyl-2-oxobutanoate  (chloroplast)
   Genes: lcl_SMMG02000005.1_prot_KAA3474079.1_2128

15. (R)-2,3-Dihydroxy-3-methylbutanoate hydro-lyase, EC 4.2.1.9
   (R)-2,3-dihydroxy-3-methylbutanoate ⇌ H2O, water + 3-Methyl-2-oxobutanoate  (chloroplast)
   Genes: EPI10_007472

16. 2-Isopropylmalate hydro-lyase, EC 4.2.1.33
   2 H+, proton + alpha-Isopropylmalate ⇌ H2O, water + 2-Isopropylmaleate  (chloroplast)
   Genes: (lcl_SMMG02000002.1_prot_KAA3482614.1_513 or lcl_SMMG02000008.1_prot_KAA3463607.1_1125) and (lcl_SMMG02000012.1_prot_KAA3454507.1_200 or lcl_SMMG02000012.1_prot_KAA3454508.1_201 or lcl_SMMG02000012.1_prot_KAA3455686.1_1504 or lcl_SMMG02000012.1_prot_KAA3455687.1_1503)

17. 3-Isopropylmalate hydro-lyase, EC 4.2.1.33
   2 H+, proton + (2R,3S)-3-Isopropylmalate ⇌ H2O, water + 2-Isopropylmaleate  (chloroplast)
   Genes: (lcl_SMMG02000002.1_prot_KAA3482614.1_513 or lcl_SMMG02000008.1_prot_KAA3463607.1_1125) and (lcl_SMMG02000012.1_prot_KAA3454507.1_200 or lcl_SMMG02000012.1_prot_KAA3454508.1_201 or lcl_SMMG02000012.1_prot_KAA3455686.1_1504 or lcl_SMMG02000012.1_prot_KAA3455687.1_1503)

18. 2-methylmaleate hydratase;, EC 4.2.1.35
   H2O, water + 2-Methylmaleate → D-erythro-3-Methylmalate  (chloroplast)
   Genes: lcl_SMMG02000012.1_prot_KAA3454507.1_200 or lcl_SMMG02000012.1_prot_KAA3454508.1_201 or lcl_SMMG02000012.1_prot_KAA3455686.1_1504 or lcl_SMMG02000012.1_prot_KAA3455687.1_1503
   Note: Evidence and GPR from Uniprot or BRENDA

19. (2R,3S)-3-isopropylmalate:NAD+ oxidoreductase, EC 1.1.1.85
   NAD+ + H+, proton + (2R,3S)-3-Isopropylmalate → NADH + (2S)-2-Isopropyl-3-oxosuccinate  (chloroplast)
   Genes: lcl_SMMG02000003.1_prot_KAA3479451.1_833

20. 2-Oxo-4-methyl-3-carboxypentanoate decarboxylation, EC 1.1.1.85
   (2S)-2-Isopropyl-3-oxosuccinate → CO2, carbon dioxide + H+, proton + 4-Methyl-2-oxopentanoate  (chloroplast)
   Genes: lcl_SMMG02000003.1_prot_KAA3479451.1_833

21. (R)-2,3-Dihydroxy-3-methylbutanoate:NADP+ oxidoreductase (isomerizing), EC 1.1.1.86
   NADP+ + (R)-2,3-dihydroxy-3-methylbutanoate ⇌ NADPH + H+, proton + 3-Hydroxy-3-methyl-2-oxobutanoic acid  (chloroplast)
   Genes: EPI10_011881 or EPI10_019258 or lcl_SMMG02000003.1_prot_KAA3478660.1_4 or lcl_SMMG02000004.1_prot_KAA3478042.1_577

22. (R)-2,3-Dihydroxy-3-methylpentanoate hydro-lyase, EC 4.2.1.9
   (R)-2,3-Dihydroxy-3-methylpentanoate → H2O, water + (S)-3-Methyl-2-oxopentanoic acid  (chloroplast)
   Genes: EPI10_007472